AGORA2 Escherichia coli KTE74: Reactions with no subsystem
Organism: Escherichia coli KTE74
41 reactions and 20 genes.

1. ATP synthase (four protons for one ATP), periplasmatic (ATPS4pp)
   ADP [cytosol] + 4 proton [periplasm] + hydrogenphosphate [cytosol] -> ATP [cytosol] + Water [cytosol] + 3 proton [cytosol]

2. cytochrome oxidase bd (ubiquinol-8: 2 protons), periplasmatic (CYTBDpp)
   2 proton [cytosol] + 0.5 O2 [cytosol] + Ubiquinol-8 [cytosol] -> Water [cytosol] + 2 proton [periplasm] + Ubiquinone-8 [cytosol]

3. formate dehydrogenase (quinone-8: 2 protons), periplasmatic (FDH2pp)
   Formate [cytosol] + 3 proton [cytosol] + Ubiquinone-8 [cytosol] -> Carbon dioxide [cytosol] + 2 proton [periplasm] + Ubiquinol-8 [cytosol]

4. FMNH2-dependent monooxygenase (FDMO), EC 1.14.14.5
   Reduced FMN + Isethionic acid + O2 -> FMN + glycolaldehyde + Water + proton + Sulfite  (cytosol)
   Genes: A1UK_RS17920 or WP_000055979.1
   MetaNetX MNXR82815

5. FMNH2-dependent monooxygenase (methanesulfonate) (FDMO2), EC 1.14.14.34, 1.14.14.5, 1.14.14.
   Reduced FMN + methanesulfonate + O2 -> formaldehyde + FMN + Water + proton + Sulfite  (cytosol)
   Genes: A1UK_RS17920 or WP_000055979.1
   MetaNetX MNXR82816

6. FMNH2-dependent monooxygenase (ethanesulfonate) (FDMO3)
   ethanesulfonate + Reduced FMN + O2 -> Acetaldehyde + FMN + Water + proton + Sulfite  (cytosol)
   Genes: A1UK_RS17920 or WP_000055979.1
   MetaNetX MNXR82817

7. FMNH2-dependent monooxygenase (butanesulfonate) (FDMO4), EC 1.14.14.5
   butanesulfonate + Reduced FMN + O2 -> Butanal + FMN + Water + proton + Sulfite  (cytosol)
   Genes: WP_000055979.1 or A1UK_RS17920
   MetaNetX MNXR82818

8. FMN-dependent monooxygenase (hexanesulfonate) (FDMO5)
   Reduced FMN + hexanesulfonate + O2 -> FMN + Water + proton + hexanal + Sulfite  (cytosol)
   Genes: WP_000055979.1 or A1UK_RS17920
   MetaNetX MNXR94327

9. FMNH2-dependent monooxygenase (sulfoacetate) (FDMO6)
   Reduced FMN + O2 + sulfoacetate -> FMN + glyoxylate + Water + proton + Sulfite  (cytosol)
   Genes: A1UK_RS17920 or WP_000055979.1
   MetaNetX MNXR82820

10. Fe2 NAD oxidoreductase (FE2DH)
   2 Fe2+ + proton + Nicotinamide adenine dinucleotide <-> 2 Fe3+ + Nicotinamide adenine dinucleotide - reduced  (cytosol)
   Genes: A1UK_RS18860
   MetaNetX MNXR7459

11. bio1
   0.0030965 10-Formyltetrahydrofolate + 0.0030965 2-Demethylmenaquinone 8 + 0.0030965 5-Methyltetrahydrofolate + 0.0030965 acyl carrier protein + 0.025011 Peptidoglycan polymer (n subunits) + 0.0030965 Adenosylcobalamin + 0.42793 L-alanine + 0.0030965 S-Adenosyl-L-methionine + 0.2467 L-arginine + 0.20083 L-asparagine + 0.20083 L-aspartate + 40.1102 ATP + 0.0030965 calcium(2+) + 0.0030965 Chloride + 0.010648 cardiolipin (tetraoctadecanoyl, n-C18:0) + 0.010648 cardiolipin (14-methyl-hexadecanoyl, anteiso-C17) + 0.010648 cardiolipin (15-methyl-hexadecanoyl, iso-C17) + 0.0030965 Coenzyme A + 0.0030965 Co2+ + 0.025011 core oligosaccharide lipid A + 0.084104 CTP + 0.0030965 Cu2+ + 0.076147 L-cysteine + 0.01554 dATP + 0.016501 dCTP + 0.016501 dGTP + DNA replication + 0.02504 dTDP-L-rhamnose + 0.01554 dTTP + 0.0030965 Flavin adenine dinucleotide oxidized + 0.0030965 Fe2+ + 0.0030965 Fe3+ + 0.21909 L-glutamine + 0.21909 L-glutamate + 0.50987 Glycine + 0.0030965 Reduced glutathione + 0.13541 GTP + 35.5403 Water + 0.079264 L-histidine + 0.2418 L-isoleucine + 0.0030965 potassium + 0.02504 KDO(2)-lipid IV(A) with laurate + 0.37539 L-leucine + 0.28544 L-lysine + 0.1278 L-methionine + 0.0030965 magnesium + 0.0030965 Mn2+ + 0.0030965 Menaquinone 8 + 0.0030965 Nicotinamide adenine dinucleotide + 0.0030965 Nicotinamide adenine dinucleotide phosphate + 0.010648 phosphatidylethanolamine (dioctadecanoyl, n-C18:0) + 0.010648 Phosphatidylethanolamine (14-methyl-hexadecanoyl, anteiso-C17) + 0.010648 Phosphatidylethanolamine (15-methyl-hexadecanoyl, iso-C17) + 0.010648 Phosphatidylglycerol (dioctadecanoyl, n-C18:0) + 0.010648 Phosphatidylglycerol (14-methyl-hexadecanoyl, anteiso-C17) + 0.010648 Phosphatidylglycerol (15-methyl-hexadecanoyl, iso-C17) + 0.15452 L-phenylalanine + 0.0030965 Protoheme + 0.18435 L-proline + Protein biosynthesis + 0.0030965 Putrescine + 0.0030965 Pyridoxal 5-phosphate + 0.0030965 Ubiquinone-8 + 0.0030965 Riboflavin + RNA transcription + 0.17946 L-serine + 0.0030965 Siroheme + 0.0030965 sulfate + 0.0030965 Spermidine + 0.0030965 5,6,7,8-Tetrahydrofolate + 0.0030965 Thiamine diphosphate + 0.21107 L-threonine + 0.047202 L-tryptophan + 0.12068 L-tyrosine + 0.025011 Undecaprenyl diphosphate + 0.090832 UTP + 0.35223 L-valine + 0.0030965 Zinc -> 0.025011 Peptidoglycan polymer (n-1 subunits) + 40 ADP + 0.0030965 apoprotein + Produced biomass + 0.0030965 Cobinamide + 0.0030965 5,6-Dimethylbenzimidazole + 40 proton + 39.9969 hydrogenphosphate + 0.4846 Diphosphate  (cytosol)

12. flavin reductase (NAD) (FLVRx), EC 1.5.1.36, 1.5.1.41
   proton + Nicotinamide adenine dinucleotide - reduced + Riboflavin -> Nicotinamide adenine dinucleotide + Reduced riboflavin  (cytosol)
   Genes: A1UK_RS20315
   MetaNetX MNXR82867

13. frdo (FRDO), EC 1.18.1.2
   Reduced ferredoxin + Nicotinamide adenine dinucleotide phosphate -> Oxidized ferredoxin + proton + Nicotinamide adenine dinucleotide phosphate - reduced  (cytosol)
   Genes: WP_000796327.1 or WP_001571535.1 or A1UK_RS02445

14. hydrogen:ferredoxin oxidoreductase (HYD4), EC 1.12.7.2
   Reduced ferredoxin -> Oxidized ferredoxin + Hydrogen  (cytosol)

15. hydrogenase (ubiquinone-8: 2 protons), periplasmatic (HYD1pp)
   Hydrogen [cytosol] + 2 proton [cytosol] + Ubiquinone-8 [cytosol] -> 2 proton [periplasm] + Ubiquinol-8 [cytosol]

16. Hydrogenase (menaquinone8: 2 protons), periplasmatic (HYD2pp)
   Hydrogen [cytosol] + 2 proton [cytosol] + Menaquinone 8 [cytosol] -> 2 proton [periplasm] + Menaquinol 8 [cytosol]

17. Cytochrome oxidase, proton pump (Menaquinol), periplasmatic (CYOmqpp)
   4 proton [cytosol] + Menaquinol 8 [cytosol] + 0.5 O2 [cytosol] -> Water [cytosol] + 4 proton [periplasm] + Menaquinone 8 [cytosol]

18. NADH dehydrogenase (menaquinone-8 & 0 protons) (NADH10), EC 1.6.5.3
   proton + Menaquinone 8 + Nicotinamide adenine dinucleotide - reduced -> Menaquinol 8 + Nicotinamide adenine dinucleotide  (cytosol)
   Genes: WP_000211045.1 or A1UK_RS17145
   MetaNetX MNXR83428

19. cytochrome oxidase bd (menaquinol-8: 2 protons), periplasmatic (CYTBD2pp)
   2 proton [cytosol] + Menaquinol 8 [cytosol] + 0.5 O2 [cytosol] -> Water [cytosol] + 2 proton [periplasm] + Menaquinone 8 [cytosol]

20. Dimethyl sulfoxide reductase (Menaquinol 8) (DMSOR1), EC 1.8.5.3
   Dimethyl sulfoxide + Menaquinol 8 -> Dimethyl sulfide + Water + Menaquinone 8  (cytosol)
   Genes: A1UK_RS11980 and A1UK_RS11985 and A1UK_RS11975
   MetaNetX MNXR26703

21. Dimethyl sulfoxide reductase (Menaquinol), periplasmatic (DMSORmqpp)
   Dimethyl sulfoxide [periplasm] + Menaquinol 8 [cytosol] -> Dimethyl sulfide [periplasm] + Water [periplasm] + Menaquinone 8 [cytosol]

22. Ammonia-forming cytochrome c nitrite reductase, periplasmic (Menaquinol), periplasmatic (NO2rPmqpp)
   2 proton [periplasm] + 3 Menaquinol 8 [cytosol] + Nitrite [periplasm] -> 2 Water [periplasm] + 3 Menaquinone 8 [cytosol] + Ammonium [periplasm]

23. Nitrate reductase (Menaquinol-8), periplasmatic (NO3R2pp)
   2 proton [cytosol] + Menaquinol 8 [cytosol] + Nitrate [cytosol] -> Water [cytosol] + 2 proton [periplasm] + Menaquinone 8 [cytosol] + Nitrite [cytosol]

24. nitrite Reductase (NADH) (NTRIR2x), EC 1.7.1.15
   5 proton + 3 Nicotinamide adenine dinucleotide - reduced + Nitrite -> 2 Water + 3 Nicotinamide adenine dinucleotide + Ammonium  (cytosol)
   Genes: 1182681.3.3886_50.peg or 1182681.3.3887_51.peg
   MetaNetX MNXR83471

25. Nitrite reductase (NADP) (NTRIR2y), EC 1.7.1.4
   5 proton + 3 Nicotinamide adenine dinucleotide phosphate - reduced + Nitrite -> 2 Water + 3 Nicotinamide adenine dinucleotide phosphate + Ammonium  (cytosol)
   Genes: 1182681.3.3886_50.peg or 1182681.3.3887_51.peg
   MetaNetX MNXR83472

26. Cytochrome c nitrite reductase (NTRIR5), EC 1.7.2.2
   6 Ferricytochrome c + 2 Water + Ammonium <-> 6 Ferrocytochrome C + 8 proton + Nitrite  (cytosol)
   Genes: A1UK_RS01645
   MetaNetX MNXR93873

27. Respiratory nitrate reductase, periplasmic (Menaquinol), periplasmatic (NO3rPmqpp)
   Menaquinol 8 [cytosol] + Nitrate [periplasm] -> Water [periplasm] + Menaquinone 8 [cytosol] + Nitrite [periplasm]

28. Ammonia-forming cytochrome c nitrite reductase, periplasmic (Ubiquinol), periplasmatic (NO2rPuqpp)
   2 proton [periplasm] + Nitrite [periplasm] + 3 Ubiquinol-8 [cytosol] -> 2 Water [periplasm] + Ammonium [periplasm] + 3 Ubiquinone-8 [cytosol]

29. Trimethylamine N-oxide reductase (menaquinol 8) (TMAOR1), EC 1.6.6.9
   proton + Menaquinol 8 + Trimethylamine N-oxide -> Water + Menaquinone 8 + trimethylamine  (cytosol)
   Genes: A1UK_RS11985 and A1UK_RS11980 and A1UK_RS11975
   MetaNetX MNXR26708

30. Trimethylamine N-oxide reductase menaquinol 8 (extracellular) irreversible, periplasmatic (TMAOR1epp)
   proton [periplasm] + Menaquinol 8 [cytosol] + Trimethylamine N-oxide [periplasm] -> Water [periplasm] + Menaquinone 8 [cytosol] + trimethylamine [periplasm]

31. Trimethylamine N-oxide reductase demethylmenaquinol 8 (extracellular), periplasmatic (TMAOR2epp)
   2-Demethylmenaquinol 8 [cytosol] + proton [periplasm] + Trimethylamine N-oxide [periplasm] <-> 2-Demethylmenaquinone 8 [cytosol] + Water [periplasm] + trimethylamine [periplasm]

32. Hydrogenase (Demethylmenaquinone-8: 2 protons) (HYD3), EC 1.12.99.6
   2-Demethylmenaquinone 8 + Hydrogen -> 2-Demethylmenaquinol 8  (cytosol)
   Genes: (A1UK_RS17735 or A1UK_RS07285) and (A1UK_RS07300 or A1UK_RS17730)
   MetaNetX MNXR69268

33. Dimethyl sulfoxide reductase (Demethylmenaquinol 8) (DMSOR2), EC 1.8.5.3
   2-Demethylmenaquinol 8 + Dimethyl sulfoxide -> 2-Demethylmenaquinone 8 + Dimethyl sulfide + Water  (cytosol)
   Genes: A1UK_RS11985 and A1UK_RS11980 and A1UK_RS11975
   MetaNetX MNXR26772

34. NADH dehydrogenase (demethylmenaquinone-8 & 0 protons) (NADH9), EC 1.6.5.3
   2-Demethylmenaquinone 8 + proton + Nicotinamide adenine dinucleotide - reduced -> 2-Demethylmenaquinol 8 + Nicotinamide adenine dinucleotide  (cytosol)
   Genes: WP_000211045.1 or A1UK_RS17145
   MetaNetX MNXR26765

35. Dimethyl sulfoxide reductase (2-demethylmenaquinone), periplasmatic (DMSORdmqpp)
   2-Demethylmenaquinol 8 [cytosol] + Dimethyl sulfoxide [periplasm] -> 2-Demethylmenaquinone 8 [cytosol] + Dimethyl sulfide [periplasm] + Water [periplasm]

36. Trimethylamine N-oxide reductase (demethylmenaquinol 8) (TMAOR2), EC 1.6.6.9
   2-Demethylmenaquinol 8 + proton + Trimethylamine N-oxide -> 2-Demethylmenaquinone 8 + Water + trimethylamine  (cytosol)
   Genes: A1UK_RS11975 and A1UK_RS11985 and A1UK_RS11980
   MetaNetX MNXR26771

37. NADH dehydrogenase (ubiquinone-8 ) (NADH5), EC 1.6.5.3
   proton + Nicotinamide adenine dinucleotide - reduced + Ubiquinone-8 -> Nicotinamide adenine dinucleotide + Ubiquinol-8  (cytosol)
   Genes: A1UK_RS17145 or WP_000211045.1
   MetaNetX MNXR83430

38. NADH dehydrogenase (ubiquinone-8 & 3.5 protons), periplasmatic (NADH6pp)
   4.5 proton [cytosol] + Nicotinamide adenine dinucleotide - reduced [cytosol] + Ubiquinone-8 [cytosol] -> 3.5 proton [periplasm] + Nicotinamide adenine dinucleotide [cytosol] + Ubiquinol-8 [cytosol]

39. Nitrate reductase (Ubiquinol-8), periplasmatic (NO3R1pp)
   2 proton [cytosol] + Nitrate [cytosol] + Ubiquinol-8 [cytosol] -> Water [cytosol] + 2 proton [periplasm] + Nitrite [cytosol] + Ubiquinone-8 [cytosol]

40. Respiratory nitrate reductase, periplasmic (Ubiquinol), periplasmatic (NO3rPuqpp)
   Nitrate [periplasm] + Ubiquinol-8 [cytosol] -> Water [periplasm] + Nitrite [periplasm] + Ubiquinone-8 [cytosol]

41. sn-glycerol 3-phosphate:quinone oxidoreductase (SNG3PQOR)
   Glycerol 3-phosphate + Chinone <-> Dihydroxyacetone phosphate + Hydroquinone  (cytosol)
   Genes: WP_000448169.1